One subsystem of Lactobacillus rhamnosus LOCK900 (Tjmoutinho/Lactobacillus), a genome-scale metabolic model of Lacticaseibacillus rhamnosus: 3 reactions and 2 genes.
The model file names no subsystems; reactions are grouped by the subsystem or pathway that their identifiers have in BiGG, VMH, KEGG or MetaCyc, so a group may be only a fragment of its pathway.

1. 4-hydroxy-5-phenyltetrahydro-1,3-oxazin-2-one:NAD+ oxidoreductase, EC 1.1.1.1
   NAD + 4-Hydroxy-5-phenyltetrahydro-1,3-oxazin-2-one <-> NADH + H+ + 5-Phenyl-1,3-oxazinane-2,4-dione  (cytosol)
   Genes: 1316933_._3_._peg_._2617 or 1316933_._3_._peg_._699

2. alcophosphamide:NAD+ oxidoreductase, EC 1.1.1.1
   NADH + H+ + Aldophosphamide <-> NAD + Alcophosphamide  (cytosol)
   Genes: 1316933_._3_._peg_._2617 or 1316933_._3_._peg_._699

3. 2-phenyl-1,3-propanediol monocarbamate:NAD+ oxidoreductase, EC 1.1.1.1
   NAD + 2-Phenyl-1,3-propanediol monocarbamate <-> NADH + H+ + 3-Carbamoyl-2-phenylpropionaldehyde  (cytosol)
   Genes: 1316933_._3_._peg_._2617 or 1316933_._3_._peg_._699

Subsystem: Drug metabolism - cytochrome P450